AGORA2 Bacteroides ureolyticus DSM 20703: Reactions with no subsystem
Organism: Bacteroides ureolyticus DSM 20703
18 reactions and 6 genes.

reaction | equation | compartment | EC | gene rule | PMID
ATP synthase (four protons for one ATP), periplasmatic | ADP [cytosol] + 4 H+ [periplasm] + phosphate [cytosol] -> ATP [cytosol] + H2O [cytosol] + 3 H+ [cytosol] | several | - | - | -
Cytochrome oxidase, proton pump (Menaquinol), periplasmatic | 4 H+ [cytosol] + Menaquinol 8 [cytosol] + 0.5 O2 [cytosol] -> H2O [cytosol] + 4 H+ [periplasm] + Menaquinone 8 [cytosol] | several | - | - | -
biomass242 | 0.0030965 10-Formyltetrahydrofolate + 0.0030965 2-Demethylmenaquinone 8 + 0.0030965 5-Methyltetrahydrofolate + 0.0030965 acyl carrier protein + 0.025011 Peptidoglycan polymer (n subunits) + 0.0030965 Adenosylcobalamin + 0.42793 L-alanine + 0.0030965 S-Adenosyl-L-methionine + 0.2467 L-arginine + 0.20083 L-asparagine + 0.20083 L-aspartate + 40.1102 ATP + 0.0030965 calcium(2+) + 0.0030965 Chloride + 0.010648 cardiolipin (tetraoctadecanoyl, n-C18:0) + 0.010648 cardiolipin (14-methyl-hexadecanoyl, anteiso-C17) + 0.010648 cardiolipin (15-methyl-hexadecanoyl, iso-C17) + 0.0030965 CoA + 0.0030965 Co2+ + 0.025011 core oligosaccharide lipid A + 0.084104 CTP + 0.0030965 Cu2+ + 0.076146 L-cysteine + 0.022781 dATP + 0.0092673 dCTP + 0.0092673 dGTP + DNA replication + 0.02504 dTDP-L-rhamnose + 0.022781 dTTP + 0.0030965 FAD + 0.0030965 Fe2+ + 0.0030965 Fe3+ + 0.21909 L-glutamine + 0.21909 L-glutamate + 0.50987 Glycine + 0.0030965 Reduced glutathione + 0.13541 GTP + 35.5403 H2O + 0.079264 L-histidine + 0.2418 L-isoleucine + 0.0030965 potassium + 0.02504 KDO(2)-lipid IV(A) with laurate + 0.37539 L-leucine + 0.28544 L-lysine + 0.1278 L-methionine + 0.0030965 magnesium + 0.0030965 Mn2+ + 0.0030965 Menaquinone 8 + 0.0030965 NAD+ + 0.0030965 NADP+ + 0.010648 phosphatidylethanolamine (dioctadecanoyl, n-C18:0) + 0.010648 Phosphatidylethanolamine (14-methyl-hexadecanoyl, anteiso-C17) + 0.010648 Phosphatidylethanolamine (15-methyl-hexadecanoyl, iso-C17) + 0.010648 Phosphatidylglycerol (dioctadecanoyl, n-C18:0) + 0.010648 Phosphatidylglycerol (14-methyl-hexadecanoyl, anteiso-C17) + 0.010648 Phosphatidylglycerol (15-methyl-hexadecanoyl, iso-C17) + 0.15452 L-phenylalanine + 0.0030965 Protoheme + 0.18435 L-proline + Protein biosynthesis + 0.0030965 Putrescine + 0.0030965 Pyridoxal 5-phosphate + 0.0030965 Ubiquinone-8 + 0.0030965 Riboflavin + RNA transcription + 0.17946 L-serine + 0.0030965 Siroheme + 0.0030965 sulfate + 0.0030965 Spermidine + 0.0030965 5,6,7,8-Tetrahydrofolate + 0.0030965 Thiamine diphosphate + 0.21107 L-threonine + 0.047202 L-tryptophan + 0.12068 L-tyrosine + 0.025011 Undecaprenyl diphosphate + 0.090832 UTP + 0.35223 L-valine + 0.0030965 Zinc -> 0.025011 Peptidoglycan polymer (n-1 subunits) + 40 ADP + 0.0030965 apoprotein + Produced biomass + 0.0030965 Cobinamide + 0.0030965 5,6-Dimethylbenzimidazole + 40 H+ + 39.9969 phosphate + 0.48461 Diphosphate | cytosol | - | - | -
cytochrome oxidase bd (menaquinol-8: 2 protons), periplasmatic | 2 H+ [cytosol] + Menaquinol 8 [cytosol] + 0.5 O2 [cytosol] -> H2O [cytosol] + 2 H+ [periplasm] + Menaquinone 8 [cytosol] | several | - | - | -
cytochrome oxidase bd (ubiquinol-8: 2 protons), periplasmatic | 2 H+ [cytosol] + 0.5 O2 [cytosol] + Ubiquinol-8 [cytosol] -> H2O [cytosol] + 2 H+ [periplasm] + Ubiquinone-8 [cytosol] | several | - | - | -
flavin reductase (NAD) | H+ + NADH + Riboflavin -> NAD+ + Reduced riboflavin | cytosol | 1.5.1.36, 1.5.1.41 | g.29563.CDS.1722 | -
hydrogenase (ubiquinone-8: 2 protons), periplasmatic | Hydrogen [cytosol] + 2 H+ [cytosol] + Ubiquinone-8 [cytosol] -> 2 H+ [periplasm] + Ubiquinol-8 [cytosol] | several | - | - | -
NADH dehydrogenase (ubiquinone-8 & 3.5 protons), periplasmatic | 4.5 H+ [cytosol] + NADH [cytosol] + Ubiquinone-8 [cytosol] -> 3.5 H+ [periplasm] + NAD+ [cytosol] + Ubiquinol-8 [cytosol] | several | - | - | -
Respiratory nitrate reductase, periplasmic (Menaquinol), periplasmatic | Menaquinol 8 [cytosol] + Nitrate [periplasm] -> H2O [periplasm] + Menaquinone 8 [cytosol] + Nitrite [periplasm] | several | - | - | -
Ammonia-forming cytochrome c nitrite reductase, periplasmic (Menaquinol), periplasmatic | 2 H+ [periplasm] + 3 Menaquinol 8 [cytosol] + Nitrite [periplasm] -> 2 H2O [periplasm] + 3 Menaquinone 8 [cytosol] + Ammonium [periplasm] | several | - | - | -
Ammonia-forming cytochrome c nitrite reductase, periplasmic (Ubiquinol), periplasmatic | 2 H+ [periplasm] + Nitrite [periplasm] + 3 Ubiquinol-8 [cytosol] -> 2 H2O [periplasm] + Ammonium [periplasm] + 3 Ubiquinone-8 [cytosol] | several | - | - | -
Respiratory nitrate reductase, periplasmic (Ubiquinol), periplasmatic | Nitrate [periplasm] + Ubiquinol-8 [cytosol] -> H2O [periplasm] + Nitrite [periplasm] + Ubiquinone-8 [cytosol] | several | - | - | -
Polysulfide reductase (2-demethylmenaquinone), periplasmatic | 2-Demethylmenaquinol 8 [cytosol] + Polysulfide [periplasm] -> 2-Demethylmenaquinone 8 [cytosol] + 2 Hydrogen sulfide [periplasm] | several | - | - | -
Trimethylamine N-oxide reductase demethylmenaquinol 8 (extracellular), periplasmatic | 2-Demethylmenaquinol 8 [cytosol] + H+ [periplasm] + Trimethylamine N-oxide [periplasm] <-> 2-Demethylmenaquinone 8 [cytosol] + H2O [periplasm] + trimethylamine [periplasm] | several | - | - | -
Polysulfide reductase (Menaquinol), periplasmatic | Menaquinol 8 [cytosol] + Polysulfide [periplasm] -> 2 Hydrogen sulfide [periplasm] + Menaquinone 8 [cytosol] | several | - | - | -
Trimethylamine N-oxide reductase menaquinol 8 (extracellular) irreversible, periplasmatic | H+ [periplasm] + Menaquinol 8 [cytosol] + Trimethylamine N-oxide [periplasm] -> H2O [periplasm] + Menaquinone 8 [cytosol] + trimethylamine [periplasm] | several | - | - | -
cytochrome-c oxidase (2 protons) | 2 Ferrocytochrome C + 2 H+ + 0.5 O2 -> 2 Ferricytochrome c + H2O | cytosol | 1.9.3.1 | g.29563.CDS.711 or g.29563.CDS.768 or g.29563.CDS.909 or g.29563.CDS.219 | -
Cytochrome c nitrite reductase | 6 Ferricytochrome c + 2 H2O + Ammonium <-> 6 Ferrocytochrome C + 8 H+ + Nitrite | cytosol | 1.7.2.2 | g.29563.CDS.1378 | -